One subsystem of SRR9205586.asm1 (Gibbons-Lab/2021_microbiome_course_data), a genome-scale metabolic model of an organism or community that the file does not name: 5 reactions.
The model file names no subsystems; reactions are grouped by the subsystem or pathway that their identifiers have in BiGG, VMH, KEGG or MetaCyc, so a group may be only a fragment of its pathway.

reaction | equation | compartment | EC | gene rule | PMID
Dehydroshikimate dehydratase | 3-Dehydroshikimate => 3,4-Dihydroxybenzoate + H2O | cytosol | 4.2.1.118 | - | -
Protocatechuate 3 4 dioxygenase | 3,4-Dihydroxybenzoate + O2 => Cis,cis-Butadiene-1,2,4-tricarboxylate + 2 H+ | cytosol | 1.13.11.3 | - | -
3 carboxy cis cis muconate cycloisomerase | Cis,cis-Butadiene-1,2,4-tricarboxylate + H+ => 4-Carboxymuconolactone | cytosol | 5.5.1.2 | - | -
3-oxoadipate enol-lactone hydrolase | 5-Oxo-4,5-dihydrofuran-2-acetate + H2O => 3-Oxoadipate + H+ | cytosol | 3.1.1.24 | - | -
3-oxoadipate CoA-transferase | 3-Oxoadipate + Succinyl-CoA => 3-Oxoadipyl-CoA + Succinate | cytosol | 2.8.3.6 | - | -

Subsystem: Aromatic Compounds Degradation, B Ketoadipate pathway